Glycine, serine, alanine, and threonine metabolism in Pseudomonas putida S16
Subsystem of AGORA2 Pseudomonas putida S16, a genome-scale metabolic model of Pseudomonas putida S16, version 2.01. It holds 23 reactions and 44 genes.
Reactions are grouped by the subsystem they have in other AGORA2 strains.

1. aspartate kinase, irreversible
   L-aspartate + ATP -> 4-Phospho-L-aspartate + ADP  (cytoplasm)
   Genes: 1042876.5.3894.peg

2. aspartate-semialdehyde dehydrogenase, EC 1.2.1.11
   L-Aspartate 4-semialdehyde + NADP+ + phosphate <-> 4-Phospho-L-aspartate + H+ + NADPH  (cytoplasm)
   Genes: 1042876.5.1597_2.peg or 1042876.5.1599_2.peg or 1042876.5.4190_2.peg

3. Choline sulfate sulfohydrolase, EC 3.1.6.6
   Choline sulfate + H2O -> Choline + H+ + sulfate  (cytoplasm)
   Genes: PPS_RS00190

4. choline dehydrogenase, EC 1.1.1.-, 1.1.1.1
   Choline + NAD+ -> betaine aldehyde + H+ + NADH  (cytoplasm)
   Genes: PPS_RS25335

5. betaine-aldehyde dehydrogenase, EC 1.2.1.8
   betaine aldehyde + H2O + NAD+ -> glycine betaine + 2 H+ + NADH  (cytoplasm)
   Genes: PPS_RS25330

6. betaine-aldehyde dehydrogenase, EC 1.2.1.8
   betaine aldehyde + H2O + NADP+ -> glycine betaine + 2 H+ + NADPH  (cytoplasm)
   Genes: PPS_RS25330

7. glycerate dehydrogenase, EC 1.1.1.29
   H+ + 3-hydroxypyruvate + NADH <-> D-glycerate + NAD+  (cytoplasm)
   Genes: PPS_RS22865

8. Glycerate dehydrogenase (NADP), EC 1.1.1.79, 1.1.1.81
   H+ + 3-hydroxypyruvate + NADPH <-> D-glycerate + NADP+  (cytoplasm)
   Genes: PPS_RS22865

9. homoserine dehydrogenase (NADH), EC 1.1.1.3
   L-homoserine + NAD+ <-> L-Aspartate 4-semialdehyde + H+ + NADH  (cytoplasm)
   Genes: 1042876.5.1125.peg or 1042876.5.673.peg

10. homoserine dehydrogenase (NADPH), EC 1.1.1.3
   L-homoserine + NADP+ <-> L-Aspartate 4-semialdehyde + H+ + NADPH  (cytoplasm)
   Genes: 1042876.5.1125.peg or 1042876.5.673.peg

11. homoserine kinase, EC 2.7.1.39
   ATP + L-homoserine -> ADP + H+ + O-phosphonato-L-homoserine(2-)  (cytoplasm)
   Genes: 1042876.5.84_6.peg

12. Threonine Synthase, EC 4.2.3.1
   H2O + O-phosphonato-L-homoserine(2-) -> phosphate + L-threonine  (cytoplasm)
   Genes: 1042876.5.1126.peg or 1042876.5.670.peg

13. Threonine Aldolase, EC 4.1.2.5
   L-threonine <-> Acetaldehyde + Glycine  (cytoplasm)
   Genes: 1042876.5.320.peg

14. glycine-cleavage complex, EC 1.4.4.2
   Glycine + H+ + Lipoylprotein -> S-Aminomethyldihydrolipoylprotein + CO2  (cytoplasm)
   Genes: PPS_RS26015 or PPS_RS05200

15. glycine cleavage complex, EC 2.1.2.10
   S-Aminomethyldihydrolipoylprotein + 5,6,7,8-Tetrahydrofolate -> Dihydrolipolprotein + 5,10-Methylenetetrahydrofolate + Ammonium  (cytoplasm)
   Genes: (PPS_RS05190 or PPS_RS26025) and (PPS_RS05205 or PPS_RS26020)

16. glycine-cleavage complex, EC 1.8.1.4
   Dihydrolipolprotein + NAD+ -> H+ + Lipoylprotein + NADH  (cytoplasm)
   Genes: PPS_RS26860 or ((PPS_RS05205 or PPS_RS26020) and (PPS_RS26015 or PPS_RS05200)) or (unknown gene and (PPS_RS26020 or PPS_RS05205) and unknown gene)

17. Glycine Hydroxymethyltransferase, Reversible, EC 2.1.2.1
   L-serine + 5,6,7,8-Tetrahydrofolate <-> Glycine + H2O + 5,10-Methylenetetrahydrofolate  (cytoplasm)
   Genes: 1042876.5.321.peg or 1042876.5.677.peg

18. L-Threonine Deaminase, EC 4.3.1.19
   L-threonine -> 2-Oxobutanoate + Ammonium  (cytoplasm)
   Genes: 1042876.5.2993_3.peg or 1042876.5.3058_1.peg or 1042876.5.5083_3.peg or 1042876.5.728_2.peg

19. 3-Phospho-D-glycerateNAD+ 2-oxidoreductase, EC 1.1.1.95
   3-Phospho-D-glycerate + NAD+ <-> 3-phosphonatooxypyruvate(3-) + H+ + NADH  (cytoplasm)
   Genes: 1042876.5.1812.peg or 1042876.5.2362.peg or 1042876.5.2460.peg or 1042876.5.3794.peg or 1042876.5.4028.peg or 1042876.5.5090.peg or 1042876.5.827.peg

20. Phosphoserine Transaminase, EC 2.6.1.52
   3-phosphonatooxypyruvate(3-) + L-glutamate -> 2-Oxoglutarate + O-Phospho-L-serine  (cytoplasm)
   Genes: 1042876.5.1422_2.peg

21. Phosphoserine Phosphatase (L-Serine), EC 3.1.3.3
   H2O + O-Phospho-L-serine -> phosphate + L-serine  (cytoplasm)
   Genes: 1042876.5.1376_4.peg or 1042876.5.4833_4.peg or 1042876.5.5063_4.peg or 1042876.5.5081_4.peg

22. sarcosine oxidase, EC 1.5.3.1
   H2O + O2 + Sarcosine -> formaldehyde + Glycine + Hydrogen peroxide  (cytoplasm)
   Genes: (PPS_RS01605 or PPS_RS16840) and (PPS_RS16850 or PPS_RS01615)

23. d_Serine deaminase, EC 4.3.1.18
   D-serine -> Ammonium + Pyruvate  (cytoplasm)
   Genes: PPS_RS16400